output_pathwaytools_HS (PaulineGHG/aucomana): TCA cycle VIII (Chlamydia)
Organism: an organism or community that the file does not name
6 reactions and 14 genes.

1. 2-oxoglutarate dehydrogenase complex (2OXOGLUTARATEDEH-RXN)
   2-oxoglutarate + CoA + NAD+ -> succinyl-CoA + CO2 + NADH  (cytosol)
   Genes: (EcHS_A0120) or (EcHS_A0774)

2. succinate-CoA ligase (SUCCCOASYN-RXN)
   succinate + CoA + ATP <-> succinyl-CoA + ADP + phosphate  (cytosol)
   Genes: (EcHS_A0775) or (EcHS_A0776)

3. aspartate transaminase (ASPAMINOTRANS-RXN)
   L-aspartate + 2-oxoglutarate <-> oxaloacetate + L-glutamate  (cytosol)
   Genes: EcHS_A1036

4. malate dehydrogenase (oxaloacetate-decarboxylating) (MALATE-DEH-RXN)
   (S)-malate + NAD+ <-> oxaloacetate + NADH + H+  (cytosol)
   Genes: (EcHS_A3425) or (EcHS_A0856) or (EcHS_A1564)

5. fumarate hydratase (FUMHYDR-RXN)
   (S)-malate <-> H2O + fumarate  (cytosol)
   Genes: (EcHS_A4363) or (EcHS_A1686) or (EcHS_A1687)

6. fumarate reductase, iron-sulfur protein (RXN-14971)
   an electron-transfer quinone + succinate <-> an electron-transfer quinol + fumarate  (cytosol)
   Genes: (EcHS_A4398) or (EcHS_A0772) or (EcHS_A4397)

Genes: EcHS_A0120, EcHS_A0774, EcHS_A1036, EcHS_A4363, EcHS_A1686, EcHS_A1687, EcHS_A3425, EcHS_A0856, EcHS_A1564, EcHS_A4398, EcHS_A0772, EcHS_A4397, EcHS_A0775, EcHS_A0776